One subsystem of 2702.513 (emmamglass/bacterialvaginosis_interactions), a genome-scale metabolic model of Gardnerella vaginalis: 6 reactions and 4 genes.
The model file names no subsystems; reactions are grouped by the subsystem or pathway that their identifiers have in BiGG, VMH, KEGG or MetaCyc, so a group may be only a fragment of its pathway.
The model names genes by KEGG entries, such as gvg:HMPREF0421_20209. These are probably homologs, not this organism's own genes.

- Toxopyrimidine + ATP ⇌ ADP + H+ + 4-Amino-5-phosphomethyl-2-methylpyrimidine in the cytosol. Hydroxymethylpyrimidine Kinase (Phosphorylating) (EC 2.7.1.49), encoded by gvg:HMPREF0421_20209.
- 4-Amino-5-phosphomethyl-2-methylpyrimidine + ATP ⇌ 4-Amino-2-methyl-5-diphosphomethylpyrimidine + ADP in the cytosol. Hydroxymethylpyrimidine Phosphokinase (EC 2.7.4.7), encoded by gvg:HMPREF0421_20209.
- Glycine → Iminoglycine + 2 H+ in the cytosol. glycine oxidase (EC 1.4.3.19), encoded by gva:HMPREF0424_1286.
- Thiamine phosphate + H2O → Thiamin + Phosphate + H+ in the cytosol. Rxnqt-4191.D (EC 3.1.3.-, 3.1.3.100, 3.1.3.2), encoded by psuu:Psuf_007680.
- ATP + Thiamin ⇌ AMP + TPP + H+ in the cytosol. Thiamine Pyrophosphokinase (EC 2.7.6.2), encoded by gva:HMPREF0424_0473.
- TPP + H2O ⇌ Phosphate + H+ + Thiamine phosphate in the cytosol. Thiamin Diphosphate Phosphohydrolase (EC 3.6.1.15), encoded by psuu:Psuf_007680.

Subsystem: Thiamine metabolism